Cofactor and Prosthetic Group Biosynthesis in an organism or community that the file does not name (part 1 of 2)
Subsystem of 168 (SBRG/bigg_models), a genome-scale metabolic model of an organism or community that the file does not name. It holds 228 reactions and 180 genes.

- CoA + apoprotein -> acyl carrier protein + H+ + Adenosine 3',5'-bisphosphate in the cytosol. Acyl-carrier protein synthase (EC 2.7.8.7), encoded by UTI89_C3991 or UTI89_C2884.
- chorismate + L-Glutamine -> L-Glutamate + 4-amino-4-deoxychorismate in the cytosol. 4-amino-4-deoxychorismate synthase (EC 2.6.1.85), encoded by UTI89_C3863 and UTI89_C2008.
- 4-amino-4-deoxychorismate -> H+ + Pyruvate + 4-Aminobenzoate in the cytosol. 4-aminobenzoate synthase (EC 4.1.3.38), encoded by UTI89_C1222.
- 4-Aminobenzoate + 6-hydroxymethyl-dihydropterin pyrophosphate -> Dihydropteroate + Diphosphate in the cytosol. Dihydropteroate synthase (EC 2.5.1.15), encoded by UTI89_C3609.
- Dihydropteroate + ATP + L-Glutamate -> Phosphate + ADP + H+ + 7,8-Dihydrofolate in the cytosol. Dihydrofolate synthase (EC 6.3.2.12, 6.3.2.17), encoded by UTI89_C2600.
- 7,8-Dihydrofolate + H+ + NADPH <-> NADP+ + 5,6,7,8-Tetrahydrofolate in the cytosol. Dihydrofolate reductase (EC 1.5.1.3), encoded by UTI89_C1794 or UTI89_C0054.
- H+ + Pyruvate + Glyceraldehyde 3-phosphate -> 1-deoxy-D-xylulose 5-phosphate + CO2 in the cytosol. 1-deoxy-D-xylulose 5-phosphate synthase (EC 2.2.1.7), encoded by UTI89_C0443.
- 1-deoxy-D-xylulose 5-phosphate + H+ + NADPH -> 2-C-methyl-D-erythritol 4-phosphate + NADP+ in the cytosol. 1-deoxy-D-xylulose reductoisomerase (EC 1.1.1.267), encoded by UTI89_C0188.
- 2-C-methyl-D-erythritol 4-phosphate + H+ + CTP -> 4-(cytidine 5'-diphospho)-2-C-methyl-D-erythritol + Diphosphate in the cytosol. 2-C-methyl-D-erythritol 4-phosphate cytidylyltransferase (EC 2.7.7.60), encoded by UTI89_C3118.
- 4-(cytidine 5'-diphospho)-2-C-methyl-D-erythritol + ATP -> 2-phospho-4-(cytidine 5'-diphospho)-2-C-methyl-D-erythritol + H+ + ADP in the cytosol. 4-(cytidine 5'-diphospho)-2-C-methyl-D-erythritol kinase (EC 2.7.1.148), encoded by UTI89_C1402.
- 2-phospho-4-(cytidine 5'-diphospho)-2-C-methyl-D-erythritol -> CMP + 2-C-methyl-D-erythritol 2,4-cyclodiphosphate in the cytosol. 2-C-methyl-D-erythritol 2,4-cyclodiphosphate synthase (EC 4.6.1.12), encoded by UTI89_C3117.
- 2 Flavodoxin reduced + H+ + 2-C-methyl-D-erythritol 2,4-cyclodiphosphate -> 1-hydroxy-2-methyl-2-(E)-butenyl 4-diphosphate + 2 flavodoxin semi oxidized + H2O in the cytosol. 2C-methyl-D-erythritol 2,4 cyclodiphosphate dehydratase, encoded by (UTI89_C3280 and UTI89_C2836) or (UTI89_C0689 and UTI89_C2836).
- H+ + 1-hydroxy-2-methyl-2-(E)-butenyl 4-diphosphate + NADH -> NAD+ + Dimethylallyl diphosphate + H2O in the cytosol. 1-hydroxy-2-methyl-2-(E)-butenyl 4-diphosphate reductase (dmpp) (EC 1.17.1.2), encoded by UTI89_C0031.
- Isopentenyl diphosphate + Dimethylallyl diphosphate -> Diphosphate + Geranyl diphosphate in the cytosol. Dimethylallyltranstransferase (EC 2.5.1.1), encoded by UTI89_C0444.
- Geranyl diphosphate + Isopentenyl diphosphate -> Farnesyl diphosphate + Diphosphate in the cytosol. Geranyltranstransferase (EC 2.5.1.10), encoded by UTI89_C0444.
- Protoheme + H2O + Farnesyl diphosphate -> Diphosphate + Heme O in the cytosol. Heme O synthase (EC 2.5.1.-), encoded by UTI89_C0451.
- Farnesyl diphosphate + 5 Isopentenyl diphosphate -> all-trans-Octaprenyl diphosphate + 5 Diphosphate in the cytosol. Octaprenyl pyrophosphate synthase (EC 2.5.1.90), encoded by UTI89_C3621.
- H+ + 1,4-Dihydroxy-2-naphthoate + all-trans-Octaprenyl diphosphate -> CO2 + 2-Demethylmenaquinol 8 + Diphosphate in the cytosol. 1,4-dihydroxy-2-naphthoate octaprenyltransferase (EC 2.5.1.74), encoded by UTI89_C4515.
- 2-Demethylmenaquinol 8 + S-Adenosyl-L-methionine -> S-Adenosyl-L-homocysteine + Menaquinol 8 + H+ in the cytosol. S-adenosylmethione:2-demthylmenaquinole methyltransferase (menaquinone 8) (EC 2.1.1.163), encoded by UTI89_C4420.
- 4-Hydroxybenzoate + all-trans-Octaprenyl diphosphate -> 3-Octaprenyl-4-hydroxybenzoate + Diphosphate in the cytosol. Hydroxybenzoate octaprenyltransferase (EC 2.5.1.39), encoded by UTI89_C4610.
- H+ + 3-Octaprenyl-4-hydroxybenzoate -> CO2 + 2-Octaprenylphenol in the cytosol. Octaprenyl-hydroxybenzoate decarboxylase (EC 4.1.1.98), encoded by UTI89_C4428 and UTI89_C2595.
- 2-Octaprenylphenol + 0.5 O2 -> 2-Octaprenyl-6-hydroxyphenol in the cytosol. 2-Octaprenylphenol hydroxylase, encoded by UTI89_C4422.
- 2-Octaprenyl-6-hydroxyphenol + S-Adenosyl-L-methionine -> S-Adenosyl-L-homocysteine + H+ + 2-Octaprenyl-6-methoxyphenol in the cytosol. 2-octaprenyl-6-hydroxyphenol methylase (EC 2.1.1.222), encoded by UTI89_C2513.
- 0.5 O2 + 2-Octaprenyl-6-methoxyphenol -> 2-Octaprenyl-6-methoxy-1,4-benzoquinol in the cytosol. 2-octaprenyl-6-methoxyphenol hydroxylase, encoded by UTI89_C3293.
- 2-Octaprenyl-6-methoxy-1,4-benzoquinol + S-Adenosyl-L-methionine -> S-Adenosyl-L-homocysteine + 2-Octaprenyl-3-methyl-6-methoxy- 1,4-benzoquinol + H+ in the cytosol. 2-Octaprenyl-6-methoxy-benzoquinol methylase (EC 2.1.1.201), encoded by UTI89_C4420.
- 0.5 O2 + 2-Octaprenyl-3-methyl-6-methoxy- 1,4-benzoquinol -> 2-Octaprenyl-3-methyl-5-hydroxy-6-methoxy-1,4-benzoquinol in the cytosol. 2-Octaprenyl-3-methyl-6-methoxy-1,4-benzoquinol hydroxylase, encoded by UTI89_C0660.
- 2-Octaprenyl-3-methyl-5-hydroxy-6-methoxy-1,4-benzoquinol + S-Adenosyl-L-methionine -> S-Adenosyl-L-homocysteine + Ubiquinol-8 + H+ in the cytosol. 3-Dimethylubiquinonol 3-methyltransferase (EC 2.1.1.64), encoded by UTI89_C2513.
- NAD+ + 2-Octaprenyl-3-methyl-6-methoxy- 1,4-benzoquinol + 2 ATP + 3 H2O -> 2 ADP + 2-Octaprenyl-3-methyl-5-hydroxy-6-methoxy-1,4-benzoquinol + 2 Phosphate + 3 H+ + NADH in the cytosol. 2-Octaprenyl-3-methyl-6-methoxy-1,4-benzoquinol hydroxylase (anaerobic), no gene assigned.
- NAD+ + 3 H2O + 2-Octaprenyl-6-methoxyphenol + 2 ATP -> 2-Octaprenyl-6-methoxy-1,4-benzoquinol + 3 H+ + NADH + 2 ADP + 2 Phosphate in the cytosol. 2-octaprenyl-6-methoxyphenol hydroxylase (anaerobic), no gene assigned.
- NAD+ + 2 ATP + 2-Octaprenylphenol + 3 H2O -> NADH + 2 Phosphate + 2-Octaprenyl-6-hydroxyphenol + 3 H+ + 2 ADP in the cytosol. 2-Octaprenylphenol hydroxylase (anaerobic), no gene assigned.
- Farnesyl diphosphate + 8 Isopentenyl diphosphate -> Undecaprenyl diphosphate + 8 Diphosphate in the cytosol. Undecaprenyl diphosphate synthase (EC 2.5.1, 2.5.1.31, 2.5.1.), encoded by UTI89_C0189.
- Isopentenyl diphosphate <-> Dimethylallyl diphosphate in the cytosol. Isopentenyl-diphosphate D-isomerase (EC 5.3.3.2), encoded by UTI89_C3274.
- NADH + H+ + 1-hydroxy-2-methyl-2-(E)-butenyl 4-diphosphate -> NAD+ + Isopentenyl diphosphate + H2O in the cytosol. 1-hydroxy-2-methyl-2-(E)-butenyl 4-diphosphate reductase (ipdp) (EC 1.17.1.2), encoded by UTI89_C0031.
- NADH + 2-C-methyl-D-erythritol 2,4-cyclodiphosphate -> NAD+ + 1-hydroxy-2-methyl-2-(E)-butenyl 4-diphosphate + H2O in the cytosol. 2C-methyl-D-erythritol 2,4 cyclodiphosphate dehydratase, encoded by UTI89_C2836.
- NAD+ + 1-deoxy-D-xylulose 5-phosphate + O-Phospho-4-hydroxy-L-threonine -> CO2 + 2 H2O + NADH + H+ + Pyridoxine 5'-phosphate + Phosphate in the cytosol. Pyridoxine 5'-phosphate synthase, encoded by UTI89_C0059 and UTI89_C2885.
- NAD+ + Pyridoxine 5'-phosphate -> Pyridoxal 5'-phosphate + H+ + NADH in the cytosol. Pyridoxine 5'-phosphate oxidase (anaerboic, no gene assigned.
- D-Alanine + Pyridoxal 5'-phosphate -> Pyridoxamine 5'-phosphate + Pyruvate in the cytosol. D-alanine transaminase, encoded by UTI89_C2870 or UTI89_C0873.
- Pyridoxamine 5'-phosphate + H2O -> Phosphate + Pyridoxamine in the cytosol. Hypothetical enyme (EC 3.1.3.74), no gene assigned.
- Pyridoxamine + ATP -> Pyridoxamine 5'-phosphate + H+ + ADP in the cytosol. Pyridoxamine kinase (EC 2.7.1.35), encoded by UTI89_C2752.
- Pyridoxamine 5'-phosphate + O2 + H2O -> Ammonium + Pyridoxal 5'-phosphate + Hydrogen peroxide in the cytosol. Pyridoxamine 5'-phosphate oxidase (EC 1.4.3.5), encoded by UTI89_C1829.
- Pyridoxal 5'-phosphate + L-Alanine -> Pyridoxamine 5'-phosphate + Pyruvate in the cytosol. Alanine transaminase, encoded by UTI89_C0873 or UTI89_C2870.
- Pyridoxal 5'-phosphate + H2O -> Phosphate + Pyridoxal in the cytosol. Pyridoxal 5-phosphate phosphatase (EC 3.1.3.74), encoded by UTI89_C0474 or UTI89_C4390 or UTI89_C0764.
- ATP + Pyridoxal -> Pyridoxal 5'-phosphate + H+ + ADP in the cytosol. Pyridoxal kinase (EC 2.7.1.35), encoded by UTI89_C1827 or UTI89_C2752.
- O2 + Pyridoxine 5'-phosphate -> Pyridoxal 5'-phosphate + Hydrogen peroxide in the cytosol. Pyridoxine 5'-phosphate oxidase (EC 1.4.3.5), encoded by UTI89_C1829.
- Pyridoxine 5'-phosphate + H2O -> Phosphate + Pyridoxine in the cytosol. Pyridoxine 5-phosphate phosphatase (EC 3.1.3.74), encoded by UTI89_C0764.
- Pyridoxine + ATP -> H+ + Pyridoxine 5'-phosphate + ADP in the cytosol. Pyridoxine kinase (EC 2.7.1.35), encoded by UTI89_C2752.
- NADPH + 1-deoxy-D-xylulose 5-phosphate + IscS with bound sulfur + H+ + ATP + dehydroglycine -> AMP + 4-Methyl-5-(2-phosphoethyl)-thiazole + Diphosphate + NADP+ + 2 H2O + IscS sulfur acceptor protein + CO2 in the cytosol. Thiazole phosphate synthesis, encoded by UTI89_C2852 and UTI89_C3827 and UTI89_C3830 and UTI89_C0446 and UTI89_C3828.
- H+ + 2-Methyl-4-amino-5-hydroxymethylpyrimidine diphosphate + 4-Methyl-5-(2-phosphoethyl)-thiazole -> Thiamin monophosphate + Diphosphate in the cytosol. Thiamine-phosphate diphosphorylase (EC 2.5.1.3), encoded by UTI89_C3826.
- Thiamin monophosphate + ATP -> Thiamine diphosphate + ADP in the cytosol. Thiamine-phosphate kinase (EC 2.7.4.16), encoded by UTI89_C0440.
- Thiamine diphosphate + H2O -> Phosphate + H+ + Thiamin monophosphate in the cytosol. Thiamin pyrophosphatase (EC 3.6.1, 3.6.1.-, 3.6.1.15), encoded by UTI89_C1263.
- Thiamine diphosphate + H+ + ADP -> adenosine thiamine triphosphate + Phosphate in the cytosol. ThDP adenylyl transferase (EC 2.7.7), no gene assigned.
- L-Cysteine + IscS sulfur acceptor protein -> IscS with bound sulfur + L-Alanine in the cytosol. ISC Cysteine desulfuration, encoded by UTI89_C2852.
- Pimeloyl-[acyl-carrier protein] + L-Alanine -> acyl carrier protein + CO2 + 8-Amino-7-oxononanoate in the cytosol. 8-amino-7-oxononanoate synthase (EC 2.3.1.47), encoded by UTI89_C0774.
- S-Adenosyl-L-methionine + 8-Amino-7-oxononanoate <-> S-Adenosyl-4-methylthio-2-oxobutanoate + 7,8-Diaminononanoate in the cytosol. Adenosylmethionine-8-amino-7-oxononanoate transaminase (EC 2.6.1.62), encoded by UTI89_C0772.
- 7,8-Diaminononanoate + ATP + CO2 -> Phosphate + ADP + 3 H+ + Dethiobiotin in the cytosol. Dethiobiotin synthase (EC 6.3.3.3), encoded by UTI89_C0776.
- [2Fe-2S] iron-sulfur cluster + S-Adenosyl-L-methionine + Dethiobiotin -> L-Methionine + [2Fe-1S] desulfurated iron-sulfur cluster + 5'-Deoxyadenosine + Biotin + H+ in the cytosol. Biotin synthase, encoded by UTI89_C0773.
- [2Fe-1S] desulfurated iron-sulfur cluster + IscU scaffold protein + IscS with bound sulfur -> 4 H+ + IscS sulfur acceptor protein + IscU with bound [2Fe-2S] cluster in the cytosol. ISC [2Fe-2S] regeneration, encoded by UTI89_C2852 and UTI89_C2851.
- FADH2 + IscU with bound [2Fe-2S] cluster + 2 Fe2+ + 2 IscS with bound sulfur -> 6 H+ + IscU with two bound [2Fe-2S] clusters + 2 IscS sulfur acceptor protein + FAD in the cytosol. ISC [2Fe-2S] Synthesis II, encoded by UTI89_C4366 and UTI89_C2852 and UTI89_C2851.
- FADH2 + 2 H+ + IscU with two bound [2Fe-2S] clusters -> IscU with bound [4Fe-4S] cluster + FAD in the cytosol. ISC [4Fe-4S] Reduction, encoded by UTI89_C2851.
- 4 H+ + IscU with bound [4Fe-4S] cluster -> [4Fe-4S] iron-sulfur cluster + IscU scaffold protein in the cytosol. ISC [4Fe-4S] Transfer, encoded by UTI89_C2850 and UTI89_C2851.
- 2 [4Fe-4S] iron-sulfur cluster + 2 H+ + Hydrogen peroxide -> 2 Fe3+ + 2 H2O + 2 [3Fe-4S] damaged iron-sulfur cluster in the cytosol. Iron-sulfur cluster damage (peroxide, spontaneous), spontaneous (no gene).
- Fe2+ + [3Fe-4S] damaged iron-sulfur cluster -> [4Fe-4S] iron-sulfur cluster in the cytosol. Iron-sulfur cluster repair, encoded by UTI89_C4818.
- 2 H+ + 2 [4Fe-4S] iron-sulfur cluster + 2 Nitric oxide -> H2O + 2 Fe3+ + Nitrous oxide + 2 [3Fe-4S] damaged iron-sulfur cluster in the cytosol. Iron-sulfur cluster damage (nitrous oxide, spontaneous), spontaneous (no gene).
- FADH2 + 2 Fe3+ -> FAD + 2 H+ + 2 Fe2+ in the cytosol. Fe(III) reduction, encoded by UTI89_C4429.
- Fe2+ + Protoporphyrin -> 2 H+ + Protoheme in the cytosol. Ferrochelatase (EC 4.99.1.1), encoded by UTI89_C0503.
- FADH2 + 2 Fe2+ + IscU scaffold protein + 2 IscS with bound sulfur -> IscU with bound [2Fe-2S] cluster + FAD + 6 H+ + 2 IscS sulfur acceptor protein in the cytosol. ISC [2Fe-2S] Synthesis, encoded by UTI89_C4366 and UTI89_C2852 and UTI89_C2851.
- 4 H+ + IscU with bound [2Fe-2S] cluster -> [2Fe-2S] iron-sulfur cluster + IscU scaffold protein in the cytosol. ISC [2Fe-2S] Transfer, encoded by UTI89_C2850 and UTI89_C2851.
- 2 SufSE with bound sulfur + FADH2 + SufBCD scaffold complex + H2O + ATP + 2 Fe2+ -> SufBCD with bound [2Fe-2S] cluster + 2 SufSE sulfur acceptor complex + ADP + FAD + 7 H+ + Phosphate in the cytosol. SUF [2Fe-2S] Synthesis, encoded by UTI89_C4366 and UTI89_C1875 and UTI89_C1874 and UTI89_C1873 and UTI89_C1871 and UTI89_C1872.
- H2O + 2 SufSE with bound sulfur + FADH2 + ATP + SufBCD with bound [2Fe-2S] cluster + 2 Fe2+ -> Phosphate + SufBCD with two bound [2Fe-2S] clusters + FAD + ADP + 7 H+ + 2 SufSE sulfur acceptor complex in the cytosol. SUF [2Fe-2S] Synthesis II, encoded by UTI89_C4366 and UTI89_C1875 and UTI89_C1874 and UTI89_C1873 and UTI89_C1871 and UTI89_C1872.
- 2 H+ + FADH2 + SufBCD with two bound [2Fe-2S] clusters -> FAD + SufBCD with bound [4Fe-4S] cluster in the cytosol. SUF [4Fe-4S] Reduction, encoded by UTI89_C1875 and UTI89_C1874 and UTI89_C1873.
- 4 H+ + SufBCD with bound [4Fe-4S] cluster -> SufBCD scaffold complex + [4Fe-4S] iron-sulfur cluster in the cytosol. SUF [4Fe-4S] Transfer, encoded by UTI89_C1876 and UTI89_C1875 and UTI89_C1874 and UTI89_C1873.
- NAD+ + 2 S-Adenosyl-L-methionine + H+ + octanoate (protein bound) + [4Fe-4S] iron-sulfur cluster -> NADH + [2Fe-2S] iron-sulfur cluster + lipoate (protein bound) + 2 5'-Deoxyadenosine + 2 L-Methionine + 2 Fe2+ in the cytosol. Lipoate synthase, encoded by UTI89_C0631.
- H2O + 5'-Deoxyadenosine -> 5'-deoxyribose + Adenine in the cytosol. 5'-deoxyadenosine nuclosidase, encoded by UTI89_C0175.
- Fe2+ + sirohydrochlorin -> 3 H+ + Siroheme in the cytosol. Sirohydrochlorin ferrochelatase (EC 4.99.1.4), encoded by UTI89_C3872.
- SufSE with bound sulfur + ATP + [2Fe-1S] desulfurated iron-sulfur cluster + SufBCD scaffold complex + H2O -> SufSE sulfur acceptor complex + Phosphate + ADP + 5 H+ + SufBCD with bound [2Fe-2S] cluster in the cytosol. SUF [2Fe-2S] regeneration, encoded by UTI89_C1875 and UTI89_C1874 and UTI89_C1873 and UTI89_C1871 and UTI89_C1872.
- 4 H+ + SufBCD with bound [2Fe-2S] cluster -> SufBCD scaffold complex + [2Fe-2S] iron-sulfur cluster in the cytosol. SUF [2Fe-2S] Transfer, encoded by UTI89_C1876 and UTI89_C1875 and UTI89_C1874 and UTI89_C1873.
- SufSE sulfur acceptor complex + L-Cysteine -> SufSE with bound sulfur + L-Alanine in the cytosol. SUF Cysteine desulfuration, encoded by UTI89_C1871 and UTI89_C1872.
- MoaD Protein with bound AMP + NADH + IscS with bound sulfur -> NAD+ + MoaD Protein with thiocarboxylate + IscS sulfur acceptor protein + AMP in the cytosol. MoaD sulfuration (nadh, assumed), encoded by UTI89_C2852 and UTI89_C0784.
- Cu2+ + cyclic pyranopterin monophosphate + 2 MoaD Protein with thiocarboxylate -> 2 MoaD Protein with carboxylate + 5 H+ + molybdopterin in the cytosol. Molybdopterin synthase, encoded by UTI89_C0784 and UTI89_C0785.
- H+ + MoaD Protein with carboxylate + ATP -> MoaD Protein with bound AMP + Diphosphate in the cytosol. Molybdopterin synthase sulfurylase, encoded by UTI89_C0829.
- H+ + ATP + molybdopterin -> Diphosphate + adenylated molybdopterin in the cytosol. Molybdopterin adenylyltransferase (EC 2.7.7.75), encoded by UTI89_C0010.
- molybdenum cofactor + adenylated molybdopterin -> Cu2+ + bis-molybdenum cofactor + AMP in the cytosol. Bis-molybdenum cofactor synthase, encoded by UTI89_C0830.
- bis-molybdenum cofactor + GTP + H+ -> bis-molybdopterin mono-guanine dinucleotide + Diphosphate in the cytosol. Bis-molybdopterin guanine dinucleotide synthase (single GDP), encoded by UTI89_C4444 or (UTI89_C4444 and UTI89_C4443).
- bis-molybdopterin mono-guanine dinucleotide + H+ + GTP -> Diphosphate + bis-molybdopterin guanine dinucleotide in the cytosol. Bis-molybdopterin guanine dinucleotide synthase, encoded by UTI89_C4444 or (UTI89_C4444 and UTI89_C4443).
- tungsten binding cofactor + adenylated molybdopterin -> Cu2+ + AMP + tungsten bispterin cofactor in the cytosol. Tungsten bispterin cofactor synthase, encoded by UTI89_C0830.
- H+ + tungsten bispterin cofactor + GTP -> tungsten bispterin cofactor mono-guanine dinucleotide + Diphosphate in the cytosol. Tungsten bispterin guanine dinucleotide synthase (single GDP), encoded by UTI89_C4444 or (UTI89_C4444 and UTI89_C4443).
- tungsten bispterin cofactor mono-guanine dinucleotide + H+ + GTP -> Diphosphate + tungsten bispterin cofactor guanine dinucleotide in the cytosol. Tungsten bispterin guanine dinucleotide synthase, encoded by UTI89_C4444 or (UTI89_C4444 and UTI89_C4443).
- 2 H+ + Molybdate + adenylated molybdopterin -> Cu2+ + molybdenum cofactor + H2O + AMP in the cytosol. Molybdenum cofactor synthase, encoded by UTI89_C0830.
- molybdenum cofactor + H+ + CTP -> Diphosphate + molybdopterin cytosine dinucleotide in the cytosol. Molybdopterin cytidine dinucleotide synthase, encoded by UTI89_C3262.
- molybdenum cofactor + GTP + H+ -> molybdopterin guanine dinucleotide + Diphosphate in the cytosol. Molybdopterin guanine dinucleotide synthase, encoded by UTI89_C4444 or (UTI89_C4444 and UTI89_C4443).
- 2 H+ + adenylated molybdopterin + tungstate -> Cu2+ + AMP + tungsten binding cofactor + H2O in the cytosol. Tungsten pterin cofactor synthase, encoded by UTI89_C0830.
- 1-deoxy-D-xylulose 5-phosphate + L-Tyrosine + L-Cysteine + ATP -> AMP + 4-Methyl-5-(2-phosphoethyl)-thiazole + CO2 + Diphosphate + H2O + H+ + 4-Hydroxy-benzyl-alcohol + L-Alanine in the cytosol. Thiazole phosphate synthesis, encoded by UTI89_C2852 and UTI89_C3827 and (UTI89_C3830 and UTI89_C3829) and UTI89_C0446 and UTI89_C3828.
- ATP + L-Cysteine + L-Glutamate -> ADP + gamma-L-Glutamyl-L-cysteine + Phosphate + H+ in the cytosol. Gamma-glutamylcysteine synthetase (EC 6.3.2.2), encoded by UTI89_C3050.
- Glycine + gamma-L-Glutamyl-L-cysteine + ATP -> Reduced glutathione + ADP + H+ + Phosphate in the cytosol. Glutathione synthetase (EC 6.3.2.3), encoded by UTI89_C3336.
- Reduced glutathione + Formaldehyde <-> hydroxymethylglutathione in the cytosol. Formaldehyde glutathione ligase (spontaneous) (EC 4.4.1.22), spontaneous (no gene).
- hydroxymethylglutathione + NAD+ <-> NADH + H+ + S-Formylglutathione in the cytosol. Formaldehyde dehydrogenase (EC 1.1.1, 1.1.1.284), encoded by UTI89_C0376.
- S-Formylglutathione + H2O -> Reduced glutathione + Formate + H+ in the cytosol. S-Formylglutathione hydralase (EC 3.1.2.12), encoded by UTI89_C2428 or UTI89_C0375.
- Oxidized glutathione + H+ + NADPH <-> 2 Reduced glutathione + NADP+ in the cytosol. Glutathione oxidoreductase (EC 1.8.1.7), encoded by UTI89_C4019.
- tRNA (Glu) + ATP + L-Glutamate -> AMP + L-Glutamyl-tRNA(Glu) + Diphosphate in the cytosol. Glutamyl-tRNA synthetase (EC 6.1.1, 6.1.1.17, 6.1.1.24), encoded by UTI89_C2731.
- L-Glutamyl-tRNA(Glu) + H+ + NADPH -> NADP+ + L-Glutamate 1-semialdehyde + tRNA (Glu) in the cytosol. Glutamyl-tRNA reductase (EC 1.2.1.70), encoded by UTI89_C1404.
- L-Glutamate 1-semialdehyde <-> 5-Amino-4-oxopentanoate in the cytosol. Glutamate-1-semialdehyde aminotransferase (EC 5.4.3.8), encoded by UTI89_C0170.
- 2 5-Amino-4-oxopentanoate -> Porphobilinogen + H+ + 2 H2O in the cytosol. Porphobilinogen synthase (EC 4.2.1.24), encoded by UTI89_C0388.
- H2O + 4 Porphobilinogen -> 4 Ammonium + Hydroxymethylbilane in the cytosol. Hydroxymethylbilane synthase (EC 2.5.1.61, 4.3.1.8), encoded by UTI89_C4364.
- Hydroxymethylbilane -> H2O + Uroporphyrinogen III in the cytosol. Uroporphyrinogen-III synthase (EC 4.2.1.75), encoded by UTI89_C4363.
- 2 S-Adenosyl-L-methionine + Uroporphyrinogen III -> 2 S-Adenosyl-L-homocysteine + dihydrosirohydrochlorin + H+ in the cytosol. Uroporphyrinogen methyltransferase (EC 2.1.1.107), encoded by UTI89_C4362 or UTI89_C3872.
- NAD+ + dihydrosirohydrochlorin -> H+ + NADH + sirohydrochlorin in the cytosol. Sirohydrochlorin dehydrogenase (NAD) (EC 1.3.1.76), encoded by UTI89_C3872.
- dihydrosirohydrochlorin + Co2+ -> Cobalt-precorrin-2 + 2 H+ in the cytosol. Sirohydrochlorin cobaltochelatase (EC 4.99.1.3), encoded by UTI89_C3872.
- 4 H+ + Uroporphyrinogen III -> Coproporphyrinogen III + 4 CO2 in the cytosol. Uroporphyrinogen decarboxylase (uroporphyrinogen III) (EC 4.1.1.37), encoded by UTI89_C3822.